Path2Models BMID000000140856: Pentose and glucuronate interconversions
Organism: Shewanella baltica (strain OS195)
4 reactions and 9 genes.
The model assigns no subsystems; reactions are grouped by the KEGG pathway of their KEGG reaction, so a group may be only a fragment of its pathway. Arrows are two-way because the pipeline did not curate directions.

reaction | equation | compartment | EC | gene rule | PMID
D-Ribulose-5-phosphate 3-epimerase | D-xylulose 5-phosphate(2-) ⇌ D-ribulose 5-phosphate(2-) | intracellular | 5.1.3.1 | Sbal195_4195 or MetaCyc_GH6B_4332_MONOMER | -
UTP:alpha-D-glucose-1-phosphate uridylyltransferase | H(+) + diphosphate(3-) + UDP-D-glucose(2-) ⇌ H(+) + UTP (3-) + alpha-D-glucose 1-phosphate(2-) | intracellular | 2.7.7.9 | Sbal195_1514 or MetaCyc_GH6B_1554_MONOMER | -
UDP-glucose:NAD+ 6-oxidoreductase | H2O + UDP-D-glucose(2-) + 2 NAD(+) ⇌ 3 H(+) + 2 NADH(2-) + UDP-alpha-D-glucuronate(3-) | intracellular | 1.1.1.22 | Sbal195_3019 or Sbal195_4468 or MetaCyc_GH6B_4608_MONOMER or MetaCyc_GH6B_3119_MONOMER | -
2,5-dioxopentanoate:NADP+ 5-oxidoreductase | H2O + NADP(+) + 2,5-dioxopentanoate ⇌ 2 H(+) + 2-oxoglutarate + NADPH | intracellular | 1.2.1.-, 1.2.1.26, 1.2.1.3 | Sbal195_0251 | -